One subsystem of filtered-Reactions.tbl (DriesClose/Validation-PaRMMoSaHN), a genome-scale metabolic model of an organism or community that the file does not name: 5 reactions and 7 genes.

1. meso-2,6-diaminoheptanedioate carboxy-lyase (L-lysine-forming), EC 4.1.1.20
   H+ + meso-2,6-Diaminopimelate → CO2 + L-Lysine  (cytosol)
   Genes: HFBJIN_24400
   KEGG R00451; MetaNetX MNXR97141

2. L-Aspartate-4-semialdehyde:NADP+ oxidoreductase (phosphorylating), EC 1.2.1.11
   Phosphate + NADP + L-Aspartate4-semialdehyde ⇌ H+ + NADPH + 4-Phospho-L-aspartate  (cytosol)
   Genes: HFBJIN_02905 or HFBJIN_09285
   KEGG R02291; MetaNetX MNXR96039

3. L-Aspartate-4-semialdehyde hydro-lyase (adding pyruvate and cyclizing), EC 4.3.3.7, 4.2.1.52
   Pyruvate + L-Aspartate4-semialdehyde → H2O + H+ + (2S,4S)-4-Hydroxy-2,3,4,5-tetrahydrodipicolinate  (cytosol)
   Genes: HFBJIN_09280 or HFBJIN_24345 or HFBJIN_26000

4. 2,3,4,5-Tetrahydrodipicolinate:NAD+ oxidoreductase, EC 1.17.1.8, 1.3.1.26
   H+ + NADH + (2S,4S)-4-Hydroxy-2,3,4,5-tetrahydrodipicolinate → H2O + NAD + tetrahydrodipicolinate  (cytosol)
   Genes: HFBJIN_09275

5. 2,3,4,5-Tetrahydrodipicolinate:NADP+ oxidoreductase, EC 1.17.1.8, 1.3.1.26
   H+ + NADPH + (2S,4S)-4-Hydroxy-2,3,4,5-tetrahydrodipicolinate → H2O + NADP + tetrahydrodipicolinate  (cytosol)
   Genes: HFBJIN_09275

Subsystem: L-lysine biosynthesis III